A KEGG organism pathway
Organism: Oryza sativa japonica (Japanese rice) (RAPDB) (Eukaryotes > Plants > Monocots > Grass family) (part 2 of 6)
Derived from the reference map by orthology, which does not show that the pathway is active here.

[Reaction sequence 11]
6) Gibberellin A44 diacid <=> Gibberellin A19. Gibberellin A44 diacid + 2-Oxoglutarate + Oxygen <=> Gibberellin A19 + Succinate + CO2 + H2O (R03806, EC 1.14.11.12). Catalysed by gibberellin-44 dioxygenase: Os01g0883800, Os03g0856700, Os05g0421900, Os05g0422050.
7) Gibberellin A19 <=> Gibberellin A20. Gibberellin A19 + 2 2-Oxoglutarate + 2 Oxygen <=> Gibberellin A20 + 3 CO2 + 2 Succinate + H2O (R03807, EC 1.14.11.12). Catalysed by gibberellin-44 dioxygenase: Os01g0883800, Os03g0856700, Os05g0421900, Os05g0422050.
8) Gibberellin A20 <=> Gibberellin A1. Gibberellin A20 + 2-Oxoglutarate + Oxygen <=> Gibberellin A1 + Succinate + CO2 (R03009, EC 1.14.11.15). Catalysed by gibberellin 3beta-dioxygenase: Os01g0177400, Os05g0178100.

[Reaction sequence 12]
1) Phosphoenolpyruvate + D-Erythrose 4-phosphate <=> 2-Dehydro-3-deoxy-D-arabino-heptonate 7-phosphate. Phosphoenolpyruvate + D-Erythrose 4-phosphate + H2O <=> 2-Dehydro-3-deoxy-D-arabino-heptonate 7-phosphate + Orthophosphate (R01826, EC 2.5.1.54). Catalysed by 3-deoxy-7-phosphoheptulonate synthase: Os03g0389700, Os07g0622200, Os08g0484500, Os10g0564400.
2) 2-Dehydro-3-deoxy-D-arabino-heptonate 7-phosphate <=> 3-Dehydroquinate. 2-Dehydro-3-deoxy-D-arabino-heptonate 7-phosphate <=> 3-Dehydroquinate + Orthophosphate (R03083, EC 4.2.3.4). Catalysed by 3-dehydroquinate synthase: Os09g0539100.
3) 3-Dehydroquinate <=> 3-Dehydroshikimate. 3-Dehydroquinate <=> 3-Dehydroshikimate + H2O (R03084, EC 4.2.1.10). Catalysed by 3-dehydroquinate dehydratase / shikimate dehydrogenase: Os01g0375200, Os01g0375500.
4) 3-Dehydroshikimate <=> Shikimate. Shikimate + NADP+ <=> 3-Dehydroshikimate + NADPH + H+ (R02413, EC 1.1.1.25). Catalysed by 3-dehydroquinate dehydratase / shikimate dehydrogenase: Os01g0375200, Os01g0375500.
5) Shikimate <=> Shikimate 3-phosphate. ATP + Shikimate <=> ADP + Shikimate 3-phosphate (R02412, EC 2.7.1.71). Catalysed by shikimate kinase: Os02g0749300, Os04g0640600, Os06g0225800.
6) Shikimate 3-phosphate <=> 5-O-(1-Carboxyvinyl)-3-phosphoshikimate. Phosphoenolpyruvate + Shikimate 3-phosphate <=> Orthophosphate + 5-O-(1-Carboxyvinyl)-3-phosphoshikimate (R03460, EC 2.5.1.19). Catalysed by 3-phosphoshikimate 1-carboxyvinyltransferase: Os06g0133900.
7) 5-O-(1-Carboxyvinyl)-3-phosphoshikimate <=> Chorismate. 5-O-(1-Carboxyvinyl)-3-phosphoshikimate <=> Chorismate + Orthophosphate (R01714, EC 4.2.3.5). Catalysed by chorismate synthase: Os03g0254800.

[Reaction sequence 13]
1) L-Aspartate <=> 4-Phospho-L-aspartate. ATP + L-Aspartate <=> ADP + 4-Phospho-L-aspartate (R00480, EC 2.7.2.4). Catalysed by aspartate kinase: (RAP-DB) Os01g0927900 (Os01g0927900), (RAP-DB) Os03g0850400 (Os03g0850400), (RAP-DB) Os07g0300900 (Os07g0300900); bifunctional aspartokinase / homoserine dehydrogenase 1: (RAP-DB) Os08g0342400 (Os08g0342400), (RAP-DB) Os09g0294000 (Os09g0294000).
2) 4-Phospho-L-aspartate <=> L-Aspartate 4-semialdehyde. L-Aspartate 4-semialdehyde + Orthophosphate + NADP+ <=> 4-Phospho-L-aspartate + NADPH + H+ (R02291, EC 1.2.1.11). Catalysed by aspartate-semialdehyde dehydrogenase: (RAP-DB) Os03g0760700 (Os03g0760700).
3) L-Aspartate 4-semialdehyde <=> L-Homoserine. L-Homoserine + NAD+ <=> L-Aspartate 4-semialdehyde + NADH + H+ (R01773, EC 1.1.1.3). Catalysed by bifunctional aspartokinase / homoserine dehydrogenase 1: (RAP-DB) Os08g0342400, (RAP-DB) Os09g0294000. Alternatively: L-Homoserine + NADP+ <=> L-Aspartate 4-semialdehyde + NADPH + H+ (R01775, EC 1.1.1.3). Catalysed by bifunctional aspartokinase / homoserine dehydrogenase 1: (RAP-DB) Os08g0342400, (RAP-DB) Os09g0294000.
4) L-Homoserine <=> O-Phospho-L-homoserine. ATP + L-Homoserine <=> ADP + O-Phospho-L-homoserine (R01771, EC 2.7.1.39). Catalysed by homoserine kinase: Os02g0831800.
5) O-Phospho-L-homoserine <=> L-Threonine. O-Phospho-L-homoserine + H2O <=> L-Threonine + Orthophosphate (R01466, EC 4.2.3.1). Catalysed by threonine synthase: Os01g0693800, Os05g0549700.

[Reaction sequence 14]
1) L-Phenylalanine <=> trans-Cinnamate. Reaction R00697 (Os02g0626400, Os02g0626600, Os02g0627100, Os04g0518400, Os05g0427400, Os11g0708900, Os12g0520200, Os02g0626100), as in step 1 of reaction sequence 2.
2) trans-Cinnamate <=> 4-Coumarate. Reaction R02253 (Os01g0820000, Os02g0467000, Os02g0467600, Os05g0320700), as in step 2 of reaction sequence 2.
3) 4-Coumarate <=> p-Coumaroyl-CoA. Reaction R01616 (Os02g0177600, Os02g0697400, Os04g0310700, Os06g0656500, Os07g0280200, Os08g0143300, Os08g0245200, Os08g0448000, Os10g0578950), as in step 4 of reaction sequence 2.
4) p-Coumaroyl-CoA <=> Naringenin chalcone. p-Coumaroyl-CoA + 3 Malonyl-CoA <=> Naringenin chalcone + 4 CoA + 3 CO2 (R01613, EC 2.3.1.74). Catalysed by chalcone synthase: Os07g0214900, Os11g0530600.
5) Naringenin chalcone <=> Naringenin. Naringenin <=> Naringenin chalcone (R02446, EC 5.5.1.6). Catalysed by chalcone isomerase: Os03g0819600, Os11g0116300, Os12g0115700.

[Reaction sequence 15]
1) Acetyl-CoA + Oxaloacetate <=> Citrate. Citrate + CoA <=> Acetyl-CoA + H2O + Oxaloacetate (R00351, EC 2.3.3.1). Catalysed by citrate synthase: Os02g0194100, Os02g0232400, Os11g0538900.
2) Citrate <=> cis-Aconitate. Citrate <=> cis-Aconitate + H2O (R01325, EC 4.2.1.3). Catalysed by aconitate hydratase: Os03g0136900, Os06g0303400.
3) cis-Aconitate <=> Isocitrate. Isocitrate <=> cis-Aconitate + H2O (R01900, EC 4.2.1.3). Catalysed by aconitate hydratase: Os03g0136900, Os06g0303400.
4) Isocitrate <=> Glyoxylate. Isocitrate <=> Succinate + Glyoxylate (R00479, EC 4.1.3.1). Catalysed by isocitrate/methylisocitrate lyase: Os07g0529000.
5) Acetyl-CoA + Glyoxylate <=> (S)-Malate. (S)-Malate + CoA <=> Acetyl-CoA + H2O + Glyoxylate (R00472, EC 2.3.3.9). Catalysed by malate synthase: (RAP-DB) Os04g0486950 (Os04g0486950).
6) (S)-Malate <=> Oxaloacetate. (S)-Malate + NAD+ <=> Oxaloacetate + NADH + H+ (R00342, EC 1.1.1.37). Catalysed by malate dehydrogenase: (RAP-DB) Os04g0551200 (Os04g0551200), (RAP-DB) Os10g0478200 (Os10g0478200); malate dehydrogenase: (RAP-DB) Os01g0649100 (Os01g0649100), (RAP-DB) Os01g0829800 (Os01g0829800), (RAP-DB) Os03g0773800 (Os03g0773800), (RAP-DB) Os05g0574400 (Os05g0574400), (RAP-DB) Os07g0630800 (Os07g0630800), (RAP-DB) Os08g0434300 (Os08g0434300), (RAP-DB) Os12g0632700 (Os12g0632700).

[Reaction sequence 16]
1) 9'-cis-Neoxanthin <=> Xanthoxin. 9'-cis-Neoxanthin + Oxygen <=> Xanthoxin + C25-Allenic-apo-aldehyde (R06952, EC 1.13.11.51). Catalysed by 9-cis-epoxycarotenoid dioxygenase: Os02g0704000, Os03g0645900, Os07g0154100, Os12g0435200, Os12g0617400.
2) New starting compound: 9-cis-Violaxanthin <=> Xanthoxin. 9-cis-Violaxanthin + Oxygen <=> Xanthoxin + C25-Epoxy-apo-aldehyde (R06953, EC 1.13.11.51). Catalysed by 9-cis-epoxycarotenoid dioxygenase: Os02g0704000, Os03g0645900, Os07g0154100, Os12g0435200, Os12g0617400.
3) Xanthoxin <=> Abscisic aldehyde. Xanthoxin + NAD+ <=> Abscisic aldehyde + NADH + H+ (R06954, EC 1.1.1.288). Catalysed by xanthoxin dehydrogenase: Os03g0810800.
4) Abscisic aldehyde <=> Abscisate. Abscisic aldehyde + H2O + Oxygen <=> Abscisate + Hydrogen peroxide (R06957, EC 1.2.3.14). Catalysed by abscisic-aldehyde oxidase: Os07g0282300.

[Reaction sequence 17]
1) 3-Methyl-2-oxobutanoic acid + Acetyl-CoA <=> alpha-Isopropylmalate. alpha-Isopropylmalate + CoA <=> Acetyl-CoA + 3-Methyl-2-oxobutanoic acid + H2O (R01213, EC 2.3.3.13). Catalysed by 2-isopropylmalate synthase: (RAP-DB) Os12g0138900 (Os12g0138900).
2) alpha-Isopropylmalate <=> (2R,3S)-3-Isopropylmalate. alpha-Isopropylmalate <=> 2-Isopropylmaleate + H2O (R03968, EC 4.2.1.33). Catalysed by 3-isopropylmalate/(R)-2-methylmalate dehydratase large subunit: Os02g0125100; 3-isopropylmalate/(R)-2-methylmalate dehydratase small subunit: Os02g0655300. Then: (2R,3S)-3-Isopropylmalate <=> 2-Isopropylmaleate + H2O (R04001, EC 4.2.1.33). Catalysed by 3-isopropylmalate/(R)-2-methylmalate dehydratase large subunit: Os02g0125100; 3-isopropylmalate/(R)-2-methylmalate dehydratase small subunit: Os02g0655300.
3) (2R,3S)-3-Isopropylmalate => 4-Methyl-2-oxopentanoate. (2R,3S)-3-Isopropylmalate + NAD+ <=> (2S)-2-Isopropyl-3-oxosuccinate + NADH + H+ (R04426, EC 1.1.1.85). Catalysed by 3-isopropylmalate dehydrogenase: Os03g0655700. Then: 4-Methyl-2-oxopentanoate + CO2 <=> (2S)-2-Isopropyl-3-oxosuccinate (R01652). Non-enzymatic.

[Reaction sequence 18]
1) Lycopene <=> delta-Carotene (R06963, EC 5.5.1.18). Catalysed by lycopene epsilon-cyclase: Os01g0581300.
2) delta-Carotene <=> alpha-Carotene (R06962, EC 5.5.1.19). Catalysed by lycopene beta-cyclase: Os02g0190600.
3) alpha-Carotene <=> Zeinoxanthin. alpha-Carotene + 2 Reduced ferredoxin + H+ + Oxygen <=> Zeinoxanthin + 2 Oxidized ferredoxin + H2O (R07530, EC 1.14.15.24, 1.14.-.-). Catalysed by beta-carotene 3-hydroxylase: Os03g0125100, Os04g0578400, Os10g0533500; beta-ring hydroxylase: Os02g0817900.
4) Zeinoxanthin <=> Lutein. Zeinoxanthin + [Reduced NADPH---hemoprotein reductase] + Oxygen <=> Lutein + [Oxidized NADPH---hemoprotein reductase] + H2O (R07531, EC 1.14.14.158). Catalysed by carotenoid epsilon hydroxylase: Os10g0546600.

[Reaction sequence 19]
1) Violaxanthin <=> Antheraxanthin. Violaxanthin + Ascorbate <=> Antheraxanthin + Dehydroascorbate + H2O (R07178, EC 1.23.5.1). Catalysed by violaxanthin de-epoxidase: Os04g0379700.
2) Antheraxanthin <=> Zeaxanthin. Antheraxanthin + Ascorbate <=> Zeaxanthin + Dehydroascorbate + H2O (R07179, EC 1.23.5.1). Catalysed by violaxanthin de-epoxidase: Os04g0379700.
3) Zeaxanthin <=> Antheraxanthin. Zeaxanthin + 2 Reduced ferredoxin + 2 H+ + Oxygen <=> Antheraxanthin + 2 Oxidized ferredoxin + H2O (R06946, EC 1.14.15.21). Catalysed by zeaxanthin epoxidase: Os04g0448900.
4) Antheraxanthin <=> Violaxanthin. Antheraxanthin + 2 Reduced ferredoxin + 2 H+ + Oxygen <=> Violaxanthin + 2 Oxidized ferredoxin + H2O (R06947, EC 1.14.15.21). Catalysed by zeaxanthin epoxidase: Os04g0448900.

[Reaction sequence 20]
1) Lycopene <=> gamma-Carotene (R05341, EC 5.5.1.19). Catalysed by lycopene beta-cyclase: Os02g0190600.
2) gamma-Carotene <=> beta-Carotene (R03824, EC 5.5.1.19). Catalysed by lycopene beta-cyclase: Os02g0190600.
3) beta-Carotene <=> beta-Cryptoxanthin. beta-Carotene + 2 Reduced ferredoxin + H+ + Oxygen <=> beta-Cryptoxanthin + 2 Oxidized ferredoxin + H2O (R07558, EC 1.14.15.24, 1.14.-.-). Catalysed by beta-carotene 3-hydroxylase: Os03g0125100, Os04g0578400, Os10g0533500; beta-ring hydroxylase: Os02g0817900.
4) beta-Cryptoxanthin <=> Zeaxanthin. beta-Cryptoxanthin + 2 Reduced ferredoxin + H+ + Oxygen <=> Zeaxanthin + 2 Oxidized ferredoxin + H2O (R07559, EC 1.14.15.24, 1.14.-.-). Catalysed by beta-carotene 3-hydroxylase: Os03g0125100, Os04g0578400, Os10g0533500; beta-ring hydroxylase: Os02g0817900.

[Reaction sequence 21]
1) L-Methionine <=> S-Adenosyl-L-methionine. Orthophosphate + Diphosphate + S-Adenosyl-L-methionine <=> ATP + L-Methionine + H2O (R00177, EC 2.5.1.6). Catalysed by S-adenosylmethionine synthetase: (RAP-DB) Os01g0293000 (Os01g0293000), (RAP-DB) Os05g0135700 (Os05g0135700).
2) S-Adenosyl-L-methionine <=> 1-Aminocyclopropane-1-carboxylate. S-Adenosyl-L-methionine <=> 1-Aminocyclopropane-1-carboxylate + 5'-Methylthioadenosine (R00179, EC 4.4.1.14). Catalysed by 1-aminocyclopropane-1-carboxylate synthase: (RAP-DB) Os01g0192900 (Os01g0192900), (RAP-DB) Os03g0727600 (Os03g0727600); 1-aminocyclopropane-1-carboxylate synthase 1/2/6: (RAP-DB) Os04g0578000 (Os04g0578000).
3) 1-Aminocyclopropane-1-carboxylate <=> Ethylene. 1-Aminocyclopropane-1-carboxylate + Ascorbate + Oxygen <=> Ethylene + Cyanide ion + Dehydroascorbate + CO2 + 2 H2O (R07214, EC 1.14.17.4). Catalysed by aminocyclopropanecarboxylate oxidase: (RAP-DB) Os01g0580500 (Os01g0580500), (RAP-DB) Os02g0771600 (Os02g0771600), (RAP-DB) Os05g0149300 (Os05g0149300), (RAP-DB) Os05g0149400 (Os05g0149400), (RAP-DB) Os09g0451000 (Os09g0451000), (RAP-DB) Os09g0451400 (Os09g0451400), (RAP-DB) Os11g0186900 (Os11g0186900).

[Reaction sequence 22]
1) Dimethylallyl diphosphate + Isopentenyl diphosphate <=> Geranyl diphosphate. Dimethylallyl diphosphate + Isopentenyl diphosphate <=> Diphosphate + Geranyl diphosphate (R01658, EC 2.5.1.1). Catalysed by farnesyl diphosphate synthase: Os01g0695300, Os01g0703400, Os04g0657100, Os04g0657300, Os05g0543400; geranylgeranyl diphosphate synthase, type II: Os01g0248701, Os02g0668100, Os07g0580900; geranyl diphosphate synthase: Os06g0678200.
2) Geranyl diphosphate + Isopentenyl diphosphate <=> trans,trans-Farnesyl diphosphate. Geranyl diphosphate + Isopentenyl diphosphate <=> Diphosphate + trans,trans-Farnesyl diphosphate (R02003, EC 2.5.1.10). Catalysed by farnesyl diphosphate synthase: Os01g0695300, Os01g0703400, Os04g0657100, Os04g0657300, Os05g0543400; geranylgeranyl diphosphate synthase, type II: Os01g0248701, Os02g0668100, Os07g0580900.
3) trans,trans-Farnesyl diphosphate + Isopentenyl diphosphate <=> Geranylgeranyl diphosphate. trans,trans-Farnesyl diphosphate + Isopentenyl diphosphate <=> Diphosphate + Geranylgeranyl diphosphate (R02061, EC 2.5.1.29). Catalysed by geranylgeranyl diphosphate synthase, type II: Os01g0248701, Os02g0668100, Os07g0580900.

[Reaction sequence 23]
1) Chorismate <=> Prephenate (R01715, EC 5.4.99.5). Catalysed by chorismate mutase: Os01g0764400, Os02g0180500, Os08g0441600, Os12g0578200.
2) Prephenate <=> L-Arogenate. Oxaloacetate + L-Arogenate <=> L-Aspartate + Prephenate (R01731, EC 2.6.1.78). Catalysed by bifunctional aspartate aminotransferase and glutamate/aspartate-prephenate aminotransferase: (RAP-DB) Os01g0871300 (Os01g0871300).
3) L-Arogenate <=> L-Tyrosine. L-Arogenate + NADP+ <=> L-Tyrosine + CO2 + NADPH + H+ (R00733, EC 1.3.1.78). Catalysed by arogenate dehydrogenase (NADP+), plant: Os06g0542200, Os06g0709000.

[Reaction sequence 24]
1) L-Serine <=> O-Acetyl-L-serine. L-Serine + Acetyl-CoA <=> O-Acetyl-L-serine + CoA (R00586, EC 2.3.1.30). Catalysed by serine O-acetyltransferase: Os01g0720700, (RAP-DB) Os03g0133900 (Os03g0133900), (RAP-DB) Os03g0185000 (Os03g0185000), (RAP-DB) Os03g0196600 (Os03g0196600), (RAP-DB) Os05g0533500 (Os05g0533500).
2) O-Acetyl-L-serine + Hydrogen sulfide <=> L-Cysteine. O-Acetyl-L-serine + Hydrogen sulfide <=> L-Cysteine + Acetate (R00897, EC 2.5.1.47). Catalysed by cysteine synthase: (RAP-DB) Os01g0978100 (Os01g0978100), (RAP-DB) Os03g0215800 (Os03g0215800), (RAP-DB) Os03g0747800 (Os03g0747800), (RAP-DB) Os06g0149700 (Os06g0149700), (RAP-DB) Os06g0149900 (Os06g0149900), (RAP-DB) Os06g0564500 (Os06g0564500), (RAP-DB) Os06g0564700 (Os06g0564700), (RAP-DB) Os12g0625000 (Os12g0625000); L-3-cyanoalanine synthase/ cysteine synthase: (RAP-DB) Os04g0165700 (Os04g0165700).

[Reaction sequence 25]
1) Homogentisate + all-trans-Nonaprenyl diphosphate <=> 2-Methyl-6-solanyl-1,4-benzoquinol. Homogentisate + all-trans-Nonaprenyl diphosphate <=> 2-Methyl-6-solanyl-1,4-benzoquinol + Diphosphate + CO2 (R08782, EC 2.5.1.117). Catalysed by homogentisate solanesyltransferase: (RAP-DB) Os07g0576000 (Os07g0576000).
2) 2-Methyl-6-solanyl-1,4-benzoquinol <=> Plastoquinol-9. S-Adenosyl-L-methionine + 2-Methyl-6-solanyl-1,4-benzoquinol <=> S-Adenosyl-L-homocysteine + Plastoquinol-9 (R10709, EC 2.1.1.295). Catalysed by MPBQ/MSBQ methyltransferase: (RAP-DB) Os12g0615400.

[Reaction sequence 26 (genes listed for only part of it)]
1) (S)-2,3-Epoxysqualene <=> Cycloartenol (R03200, EC 5.4.99.8). Catalysed by cycloartenol synthase: Os02g0139700.
2) Cycloartenol <=> 24-Methylidenecycloartanol. Cycloartenol + S-Adenosyl-L-methionine <=> 24-Methylidenecycloartanol + S-Adenosyl-L-homocysteine (R07481, EC 2.1.1.41). Catalysed by sterol 24-C-methyltransferase: Os03g0807600, Os07g0206700.
3) 24-Methylidenecycloartanol <=> 3beta-Hydroxy-4beta,14alpha-dimethyl-9beta,19-cyclo-5alpha-ergost-24(24(1))-en-4alpha-carboxylate. 24-Methylidenecycloartanol + 6 Ferrocytochrome b5 + 3 Oxygen + 6 H+ <=> 3beta-Hydroxy-4beta,14alpha-dimethyl-9beta,19-cyclo-5alpha-ergost-24(24(1))-en-4alpha-carboxylate + 6 Ferricytochrome b5 + 4 H2O (R12377, EC 1.14.18.10). Catalysed by plant 4,4-dimethylsterol C-4alpha-methyl-monooxygenase: Os03g0108500, Os10g0545200.
4) 3beta-Hydroxy-4beta,14alpha-dimethyl-9beta,19-cyclo-5alpha-ergost-24(24(1))-en-4alpha-carboxylate <=> Cycloeucalenone. 3beta-Hydroxy-4beta,14alpha-dimethyl-9beta,19-cyclo-5alpha-ergost-24(24(1))-en-4alpha-carboxylate + NAD+ <=> Cycloeucalenone + NADH + CO2 + H+ (R12371, EC 1.1.1.418). Catalysed by plant 3beta-hydroxysteroid-4alpha-carboxylate 3-dehydrogenase: Os03g0404800, Os03g0405000.
5) Cycloeucalenone <=> Cycloeucalenol. Reaction R12399. No gene is listed for this step.
6) Cycloeucalenol <=> Obtusifoliol. Reaction R03775. No gene is listed for this step.
7) Obtusifoliol <=> 4alpha-Methyl-5alpha-ergosta-8,14,24(28)-trien-3beta-ol. Obtusifoliol + 3 [Reduced NADPH---hemoprotein reductase] + 3 Oxygen <=> 4alpha-Methyl-5alpha-ergosta-8,14,24(28)-trien-3beta-ol + Formate + 3 [Oxidized NADPH---hemoprotein reductase] + 4 H2O (R05731, EC 1.14.14.154). Catalysed by sterol 14alpha-demethylase: Os02g0113200, Os02g0323600, Os05g0211100, Os05g0416400, Os11g0525200.
8) 4alpha-Methyl-5alpha-ergosta-8,14,24(28)-trien-3beta-ol <=> 4alpha-Methylfecosterol. Reaction R07483. No gene is listed for this step.
9) 4alpha-Methylfecosterol <=> 24-Methylenelophenol (R07484, EC 5.3.3.5). Catalysed by cholestenol Delta-isomerase: Os01g0103600.
10) 24-Methylenelophenol <=> 24-Ethylidenelophenol. S-Adenosyl-L-methionine + 24-Methylenelophenol <=> S-Adenosyl-L-homocysteine + 24-Ethylidenelophenol (R05776, EC 2.1.1.143). Catalysed by 24-methylenesterol C-methyltransferase: Os03g0136200.
11) 24-Ethylidenelophenol <=> 4alpha-Carboxy-stigmasta-7,24(24(1))-dien-3beta-ol. 24-Ethylidenelophenol + 6 Ferrocytochrome b5 + 3 Oxygen + 6 H+ <=> 4alpha-Carboxy-stigmasta-7,24(24(1))-dien-3beta-ol + 6 Ferricytochrome b5 + 4 H2O (R12379, EC 1.14.18.11). Catalysed by plant 4alpha-monomethylsterol monooxygenase: Os07g0101500, Os11g0707600.
12) 4alpha-Carboxy-stigmasta-7,24(24(1))-dien-3beta-ol <=> Avenastenone. 4alpha-Carboxy-stigmasta-7,24(24(1))-dien-3beta-ol + NAD+ <=> Avenastenone + NADH + CO2 + H+ (R12376, EC 1.1.1.418). Catalysed by plant 3beta-hydroxysteroid-4alpha-carboxylate 3-dehydrogenase: Os03g0404800, Os03g0405000.
13) Avenastenone <=> Delta7-Avenasterol. Reaction R12401. No gene is listed for this step.
14) Delta7-Avenasterol <=> 5-Dehydroavenasterol. Delta7-Avenasterol + 2 Ferrocytochrome b5 + Oxygen + 2 H+ <=> 5-Dehydroavenasterol + 2 Ferricytochrome b5 + 2 H2O (R07486, EC 1.14.19.20). Catalysed by Delta7-sterol 5-desaturase: Os01g0134500.
15) 5-Dehydroavenasterol <=> Isofucosterol (R07487, EC 1.3.1.21). Catalysed by 7-dehydrocholesterol reductase: Os02g0465400.
16) Isofucosterol <=> beta-Sitosterol. Reaction R07488. No gene is listed for this step.
17) From the product of step 9: 24-Methylenelophenol <=> 3beta-Hydroxyergosta-7,24(24(1))-dien-4alpha-carboxylate. 24-Methylenelophenol + 6 Ferrocytochrome b5 + 3 Oxygen + 6 H+ <=> 3beta-Hydroxyergosta-7,24(24(1))-dien-4alpha-carboxylate + 6 Ferricytochrome b5 + 4 H2O (R12378, EC 1.14.18.11). Catalysed by plant 4alpha-monomethylsterol monooxygenase: Os07g0101500, Os11g0707600.
18) 3beta-Hydroxyergosta-7,24(24(1))-dien-4alpha-carboxylate <=> Episterone. 3beta-Hydroxyergosta-7,24(24(1))-dien-4alpha-carboxylate + NAD+ <=> Episterone + NADH + CO2 + H+ (R12375, EC 1.1.1.418). Catalysed by plant 3beta-hydroxysteroid-4alpha-carboxylate 3-dehydrogenase: Os03g0404800, Os03g0405000.
19) Episterone <=> Episterol. Reaction R12400. No gene is listed for this step.
20) Episterol <=> 5-Dehydroepisterol. Episterol + 2 Ferrocytochrome b5 + Oxygen + 2 H+ <=> 5-Dehydroepisterol + 2 Ferricytochrome b5 + 2 H2O (R07491, EC 1.14.19.20). Catalysed by Delta7-sterol 5-desaturase: Os01g0134500.
21) 5-Dehydroepisterol <=> 24-Methylenecholesterol (R07492, EC 1.3.1.21). Catalysed by 7-dehydrocholesterol reductase: Os02g0465400.
22) 24-Methylenecholesterol <=> Campesterol. Reaction R07493. No gene is listed for this step.

[Reaction sequence 27 (genes listed for only part of it)]
1) 5-Phospho-alpha-D-ribose 1-diphosphate <=> 1-(5-Phospho-D-ribosyl)-ATP. 1-(5-Phospho-D-ribosyl)-ATP + Diphosphate <=> ATP + 5-Phospho-alpha-D-ribose 1-diphosphate (R01071, EC 2.4.2.17). Catalysed by ATP phosphoribosyltransferase: Os03g0134300.
2) 1-(5-Phospho-D-ribosyl)-ATP <=> Phosphoribosyl-AMP. 1-(5-Phospho-D-ribosyl)-ATP + H2O <=> Phosphoribosyl-AMP + Diphosphate (R04035, EC 3.6.1.31). Catalysed by phosphoribosyl-AMP cyclohydrolase / phosphoribosyl-ATP pyrophosphohydrolase: Os01g0276500.
3) Phosphoribosyl-AMP <=> 5-(5-Phospho-D-ribosylaminoformimino)-1-(5-phosphoribosyl)-imidazole-4-carboxamide. Phosphoribosyl-AMP + H2O <=> 5-(5-Phospho-D-ribosylaminoformimino)-1-(5-phosphoribosyl)-imidazole-4-carboxamide (R04037, EC 3.5.4.19). Catalysed by phosphoribosyl-AMP cyclohydrolase / phosphoribosyl-ATP pyrophosphohydrolase: Os01g0276500.
4) 5-(5-Phospho-D-ribosylaminoformimino)-1-(5-phosphoribosyl)-imidazole-4-carboxamide <=> N-(5'-Phospho-D-1'-ribulosylformimino)-5-amino-1-(5''-phospho-D-ribosyl)-4-imidazolecarboxamide. Reaction R04640. No gene is listed for this step.
5) N-(5'-Phospho-D-1'-ribulosylformimino)-5-amino-1-(5''-phospho-D-ribosyl)-4-imidazolecarboxamide <=> D-erythro-1-(Imidazol-4-yl)glycerol 3-phosphate. N-(5'-Phospho-D-1'-ribulosylformimino)-5-amino-1-(5''-phospho-D-ribosyl)-4-imidazolecarboxamide + L-Glutamine <=> D-erythro-1-(Imidazol-4-yl)glycerol 3-phosphate + 1-(5'-Phosphoribosyl)-5-amino-4-imidazolecarboxamide + L-Glutamate (R04558, EC 4.3.2.10). Catalysed by imidazole glycerol-phosphate synthase: Os03g0256400.
6) D-erythro-1-(Imidazol-4-yl)glycerol 3-phosphate <=> 3-(Imidazol-4-yl)-2-oxopropyl phosphate. D-erythro-1-(Imidazol-4-yl)glycerol 3-phosphate <=> 3-(Imidazol-4-yl)-2-oxopropyl phosphate + H2O (R03457, EC 4.2.1.19). Catalysed by imidazoleglycerol-phosphate dehydratase: Os04g0617800.
7) 3-(Imidazol-4-yl)-2-oxopropyl phosphate <=> L-Histidinol phosphate. L-Histidinol phosphate + 2-Oxoglutarate <=> 3-(Imidazol-4-yl)-2-oxopropyl phosphate + L-Glutamate (R03243, EC 2.6.1.9). Catalysed by histidinol-phosphate aminotransferase: Os02g0709200.
8) L-Histidinol phosphate <=> L-Histidinol. L-Histidinol phosphate + H2O <=> L-Histidinol + Orthophosphate (R03013, EC 3.1.3.15). Catalysed by inositol-phosphate phosphatase / L-galactose 1-phosphate phosphatase / histidinol-phosphatase: Os07g0191000.
9) L-Histidinol <=> L-Histidinal. L-Histidinol + NAD+ <=> L-Histidinal + NADH + H+ (R03012, EC 1.1.1.23). Catalysed by histidinol dehydrogenase: Os01g0232700.
10) L-Histidinal <=> L-Histidine. L-Histidinal + H2O + NAD+ <=> L-Histidine + NADH + H+ (R01163, EC 1.1.1.23). Catalysed by histidinol dehydrogenase: Os01g0232700.

[Reaction sequence 28 (genes listed for only part of it)]
1) D-Glyceraldehyde 3-phosphate + Pyruvate <=> 1-Deoxy-D-xylulose 5-phosphate. Pyruvate + D-Glyceraldehyde 3-phosphate <=> 1-Deoxy-D-xylulose 5-phosphate + CO2 (R05636, EC 2.2.1.7). Catalysed by 1-deoxy-D-xylulose-5-phosphate synthase: Os05g0408900, Os06g0142900, Os07g0190000.
2) 1-Deoxy-D-xylulose 5-phosphate <=> 2-C-Methyl-D-erythritol 4-phosphate. 2-C-Methyl-D-erythritol 4-phosphate + NADP+ <=> 1-Deoxy-D-xylulose 5-phosphate + NADPH + H+ (R05688, EC 1.1.1.267). Catalysed by 1-deoxy-D-xylulose-5-phosphate reductoisomerase: Os01g0106900.
3) 2-C-Methyl-D-erythritol 4-phosphate <=> 4-(Cytidine 5'-diphospho)-2-C-methyl-D-erythritol. Reaction R05633. No gene is listed for this step.
4) 4-(Cytidine 5'-diphospho)-2-C-methyl-D-erythritol <=> 2-Phospho-4-(cytidine 5'-diphospho)-2-C-methyl-D-erythritol. 4-(Cytidine 5'-diphospho)-2-C-methyl-D-erythritol + ATP <=> 2-Phospho-4-(cytidine 5'-diphospho)-2-C-methyl-D-erythritol + ADP (R05634, EC 2.7.1.148). Catalysed by 4-diphosphocytidyl-2-C-methyl-D-erythritol kinase: Os01g0802100.
5) 2-Phospho-4-(cytidine 5'-diphospho)-2-C-methyl-D-erythritol <=> 2-C-Methyl-D-erythritol 2,4-cyclodiphosphate. 2-Phospho-4-(cytidine 5'-diphospho)-2-C-methyl-D-erythritol <=> 2-C-Methyl-D-erythritol 2,4-cyclodiphosphate + CMP (R05637, EC 4.6.1.12). Catalysed by 2-C-methyl-D-erythritol 2,4-cyclodiphosphate synthase: Os02g0680600.
6) 2-C-Methyl-D-erythritol 2,4-cyclodiphosphate <=> 1-Hydroxy-2-methyl-2-butenyl 4-diphosphate. 2-C-Methyl-D-erythritol 2,4-cyclodiphosphate + 2 Reduced ferredoxin <=> 1-Hydroxy-2-methyl-2-butenyl 4-diphosphate + H2O + 2 Oxidized ferredoxin (R08689, EC 1.17.7.1). Catalysed by (E)-4-hydroxy-3-methylbut-2-enyl-diphosphate synthase: Os02g0603800. Alternatively: 1-Hydroxy-2-methyl-2-butenyl 4-diphosphate + H2O + Oxidized flavodoxin <=> 2-C-Methyl-D-erythritol 2,4-cyclodiphosphate + Reduced flavodoxin (R10859, EC 1.17.7.3). Catalysed by (E)-4-hydroxy-3-methylbut-2-enyl-diphosphate synthase: Os02g0603800.
7) 1-Hydroxy-2-methyl-2-butenyl 4-diphosphate <=> Isopentenyl diphosphate. 1-Hydroxy-2-methyl-2-butenyl 4-diphosphate + 2 Reduced ferredoxin + 2 H+ <=> Isopentenyl diphosphate + 2 Oxidized ferredoxin + H2O (R05884, EC 1.17.7.4). Catalysed by 4-hydroxy-3-methylbut-2-en-1-yl diphosphate reductase: Os03g0731900, Os03g0732000.
8) Isopentenyl diphosphate <=> Dimethylallyl diphosphate (R01123, EC 5.3.3.2). Catalysed by isopentenyl-diphosphate Delta-isomerase: Os05g0413400, Os07g0546000.

[Reaction sequence 29 (genes listed for only part of it)]
1) L-Methionine <=> S-Adenosyl-L-methionine. Reaction R00177 ((RAP-DB) Os01g0293000, (RAP-DB) Os05g0135700), as in step 1 of reaction sequence 21.
2) S-Adenosyl-L-methionine <=> Nicotianamine. 3 S-Adenosyl-L-methionine <=> 3 5'-Methylthioadenosine + Nicotianamine (R00075, EC 2.5.1.43). Catalysed by nicotianamine synthase: (RAP-DB) Os03g0307200 (Os03g0307200), (RAP-DB) Os03g0307300 (Os03g0307300), (RAP-DB) Os07g0689600 (Os07g0689600).
3) Nicotianamine <=> 3''-Deamino-3''-oxonicotianamine. Reaction R07277. No gene is listed for this step.
4) 3''-Deamino-3''-oxonicotianamine <=> 2'-Deoxymugineic acid. 2'-Deoxymugineic acid + NAD+ <=> 3''-Deamino-3''-oxonicotianamine + NADH + H+ (R07141, EC 1.1.1.285). Catalysed by 3''-deamino-3''-oxonicotianamine reductase: Os03g0237100, Os04g0167800, Os04g0447500, Os04g0447600, Os04g0447700, Os10g0113000, Os10g0113100, Os10g0113900, Os10g0114300. Alternatively: 2'-Deoxymugineic acid + NADP+ <=> 3''-Deamino-3''-oxonicotianamine + NADPH + H+ (R07142, EC 1.1.1.285). Catalysed by 3''-deamino-3''-oxonicotianamine reductase: Os03g0237100, Os04g0167800, Os04g0447500, Os04g0447600, Os04g0447700, Os10g0113000, Os10g0113100, Os10g0113900, Os10g0114300.
5) 2'-Deoxymugineic acid <=> Mugineic acid. 2'-Deoxymugineic acid + 2-Oxoglutarate + Oxygen <=> Mugineic acid + Succinate + CO2 (R07185, EC 1.14.11.24). Catalysed by 2'-deoxymugineic-acid 2'-dioxygenase / mugineic-acid 3-dioxygenase: Os07g0169600, Os07g0169700.
6) Mugineic acid <=> 3-Epihydroxymugineic acid. Mugineic acid + 2-Oxoglutarate + Oxygen <=> 3-Epihydroxymugineic acid + Succinate + CO2 (R07186, EC 1.14.11.25). Catalysed by 2'-deoxymugineic-acid 2'-dioxygenase / mugineic-acid 3-dioxygenase: Os07g0169600, Os07g0169700.
7) From the product of step 4: 2'-Deoxymugineic acid <=> 3-Epihydroxy-2'-deoxymugineic acid. 2'-Deoxymugineic acid + 2-Oxoglutarate + Oxygen <=> 3-Epihydroxy-2'-deoxymugineic acid + Succinate + CO2 (R07187, EC 1.14.11.25). Catalysed by 2'-deoxymugineic-acid 2'-dioxygenase / mugineic-acid 3-dioxygenase: Os07g0169600, Os07g0169700.
8) 3-Epihydroxy-2'-deoxymugineic acid <=> 3-Epihydroxymugineic acid. 3-Epihydroxy-2'-deoxymugineic acid + 2-Oxoglutarate + Oxygen <=> 3-Epihydroxymugineic acid + Succinate + CO2 (R12826, EC 1.14.11.24). Catalysed by 2'-deoxymugineic-acid 2'-dioxygenase / mugineic-acid 3-dioxygenase: Os07g0169600, Os07g0169700.

[Reaction sequence 30 (genes listed for only part of it)]
1) L-Aspartate <=> 4-Phospho-L-aspartate. Reaction R00480 ((RAP-DB) Os01g0927900, (RAP-DB) Os03g0850400, (RAP-DB) Os07g0300900, (RAP-DB) Os08g0342400, (RAP-DB) Os09g0294000), as in step 1 of reaction sequence 13.
2) 4-Phospho-L-aspartate <=> L-Aspartate 4-semialdehyde. Reaction R02291 ((RAP-DB) Os03g0760700), as in step 2 of reaction sequence 13.
3) L-Aspartate 4-semialdehyde <=> (2S,4S)-4-Hydroxy-2,3,4,5-tetrahydrodipicolinate. L-Aspartate 4-semialdehyde + Pyruvate <=> (2S,4S)-4-Hydroxy-2,3,4,5-tetrahydrodipicolinate + H2O (R10147, EC 4.3.3.7). Catalysed by 4-hydroxy-tetrahydrodipicolinate synthase: Os04g0254000, Os04g0574800.
4) (2S,4S)-4-Hydroxy-2,3,4,5-tetrahydrodipicolinate <=> 2,3,4,5-Tetrahydrodipicolinate. 2,3,4,5-Tetrahydrodipicolinate + NAD+ + H2O <=> (2S,4S)-4-Hydroxy-2,3,4,5-tetrahydrodipicolinate + NADH + H+ (R04198, EC 1.17.1.8). Catalysed by 4-hydroxy-tetrahydrodipicolinate reductase: Os02g0436400, Os03g0245100. Alternatively: 2,3,4,5-Tetrahydrodipicolinate + NADP+ + H2O <=> (2S,4S)-4-Hydroxy-2,3,4,5-tetrahydrodipicolinate + NADPH + H+ (R04199, EC 1.17.1.8). Catalysed by 4-hydroxy-tetrahydrodipicolinate reductase: Os02g0436400, Os03g0245100.
5) 2,3,4,5-Tetrahydrodipicolinate <=> LL-2,6-Diaminoheptanedioate. LL-2,6-Diaminoheptanedioate + 2-Oxoglutarate <=> 2,3,4,5-Tetrahydrodipicolinate + L-Glutamate + H2O (R07613, EC 2.6.1.83). Catalysed by LL-diaminopimelate aminotransferase: Os03g0195100, Os03g0299900.
6) LL-2,6-Diaminoheptanedioate <=> meso-2,6-Diaminoheptanedioate. Reaction R02735. No gene is listed for this step.
7) meso-2,6-Diaminoheptanedioate <=> L-Lysine. meso-2,6-Diaminoheptanedioate <=> L-Lysine + CO2 (R00451, EC 4.1.1.20). Catalysed by diaminopimelate decarboxylase: Os02g0440000.

[Reaction sequence 31 (genes listed for only part of it)]
1) L-Glutamyl-tRNA(Glu) <=> (S)-4-Amino-5-oxopentanoate. Reaction R04109 (Os10g0502400), as in step 2 of reaction sequence 7.
2) (S)-4-Amino-5-oxopentanoate <=> 5-Aminolevulinate. Reaction R02272 (Os08g0532200), as in step 3 of reaction sequence 7.
3) 5-Aminolevulinate <=> Porphobilinogen. Reaction R00036 (Os06g0704600), as in step 4 of reaction sequence 7.
4) Porphobilinogen <=> Hydroxymethylbilane. Reaction R00084 (Os02g0168800), as in step 5 of reaction sequence 7.
5) Hydroxymethylbilane <=> Uroporphyrinogen III. Reaction R03165 (Os03g0186100), as in step 6 of reaction sequence 7.
6) Uroporphyrinogen III <=> Precorrin 2. 2 S-Adenosyl-L-methionine + Uroporphyrinogen III <=> 2 S-Adenosyl-L-homocysteine + Precorrin 2 (R03194, EC 2.1.1.107). Catalysed by uroporphyrin-III C-methyltransferase: Os01g0631200.
7) Precorrin 2 <=> Sirohydrochlorin. Reaction R03947. No gene is listed for this step.
8) Sirohydrochlorin <=> Siroheme. Siroheme + 2 H+ <=> Fe2+ + Sirohydrochlorin (R02864, EC 4.99.1.4). Catalysed by sirohydrochlorin ferrochelatase: Os02g0296800.

[Reaction sequence 32]
1) Campesterol <=> 22alpha-Hydroxy-campesterol. Campesterol + Oxygen + [Reduced NADPH---hemoprotein reductase] <=> 22alpha-Hydroxy-campesterol + [Oxidized NADPH---hemoprotein reductase] + H2O (R07445, EC 1.14.14.178). Catalysed by steroid 22S-hydroxylase: Os03g0227700; steroid 22S-hydroxylase: Os04g0469800.

The pathway described above: Biosynthesis of secondary metabolites - Oryza sativa japonica (Japanese rice) (RAPDB)
KEGG pathway dosa01110
